1382927.3 (emmamglass/PATHGENN): Drug metabolism - cytochrome P450
Organism: Helicobacter pylori oki898
3 reactions and 3 genes.
The model file names no subsystems; reactions are grouped by the subsystem or pathway that their identifiers have in BiGG, VMH, KEGG or MetaCyc, so a group may be only a fragment of its pathway.
Identifiers like hya:HY04AAS1_1631 are KEGG genes, often of other species, which seem to stand in for this genome's matching genes.

reaction | equation | compartment | EC | gene rule | PMID
rxn11834_c: 2-phenyl-1,3-propanediol monocarbamate:NAD+ oxidoreductase | 2-Phenyl-1,3-propanediol monocarbamate + NAD <=> 3-Carbamoyl-2-phenylpropionaldehyde + NADH + H+ | cytosol | 1.1.1.1 | hya:HY04AAS1_1631 or nic:DSQ20_07550 or ams:AMIS_46280 | -
rxn11838_c: 4-hydroxy-5-phenyltetrahydro-1,3-oxazin-2-one:NAD+ oxidoreductase | 4-Hydroxy-5-phenyltetrahydro-1,3-oxazin-2-one + NAD => 5-Phenyl-1,3-oxazinane-2,4-dione + NADH + H+ | cytosol | 1.1.1.1 | hya:HY04AAS1_1631 or nic:DSQ20_07550 or ams:AMIS_46280 | -
rxn11809_c: alcophosphamide:NAD+ oxidoreductase | Aldophosphamide + NADH + H+ <=> Alcophosphamide + NAD | cytosol | 1.1.1.1 | hya:HY04AAS1_1631 or nic:DSQ20_07550 or ams:AMIS_46280 | -

Genes: hya:HY04AAS1_1631, nic:DSQ20_07550, ams:AMIS_46280